AGORA2 Escherichia coli 2862600: Butanoate metabolism
Organism: Escherichia coli 2862600
9 reactions and 10 genes.

reaction | equation | compartment | EC | gene rule | PMID
(S)-3-Hydroxybutanoyl-coa[c] 3-epimerase | (S)-3-hydroxybutanoyl-CoA(4-) <-> (R)-3-hydroxybutanoyl-CoA(4-) | cytosol | 5.1.2.3 | (EC2862600_RS22475 or EC2862600_RS13740) or (EC2862600_RS13740 or EC2862600_RS22475) | -
Acetyl-CoA:acetoacetyl-CoA transferase, reversible | Acetoacetyl-CoA + Acetate <-> Acetoacetate + Acetyl-CoA | cytosol | 2.8.3.8 | (EC2862600_RS10095 or EC2862600_RS13080) and (EC2862600_RS10095 or EC2862600_RS13075) | -
(R)-3-Hydroxybutanoate:NAD+ oxidoreductase | (R)-3-hydroxybutyrate + NAD+ <-> Acetoacetate + H+ + NADH | cytosol | 1.1.1.30 | EC2862600_RS15655 | -
Acetyl-CoA:butyrate-CoA transferase, reversible | Acetate + Butanoyl-CoA <-> Acetyl-CoA + Butyrate | cytosol | 2.8.3.8 | (EC2862600_RS13080 or EC2862600_RS10095) and (EC2862600_RS13075 or EC2862600_RS10095) | -
glutaryl-CoA dehydrogenase | FAD + glutaryl-CoA(5-) + H+ -> crotonoyl-CoA(4-) + CO2 + FADH2 | cytosol | 1.3.8.6 | - | -
acyl-CoA dehydrogenase (butanoyl-CoA) | crotonoyl-CoA(4-) + H+ + NADH <-> Butanoyl-CoA + NAD+ | cytosol | 1.3.8.1 | EC2862600_RS02455 | -
malate decarboxylating oxidoreductase (decarboxylating) | D-Malate + NAD+ -> CO2 + NADH + Pyruvate | cytosol | 1.1.1.83 | EC2862600_RS10695 and EC2862600_RS10695 | -
succinate-semialdehyde dehydrogenase (NAD), reversible | H2O + NAD+ + Succinic semialdehyde <-> 2 H+ + NADH + Succinate | cytosol | 1.2.1.16, 1.2.1.24 | EC2862600_RS09390 | -
succinate-semialdehyde dehydrogenase (NADP), reversible | H2O + NADP+ + Succinic semialdehyde <-> 2 H+ + NADPH + Succinate | cytosol | 1.2.1.16 | EC2862600_RS15280 | -

Genes: EC2862600_RS22475, EC2862600_RS13740, EC2862600_RS10095, EC2862600_RS13080, EC2862600_RS13075, EC2862600_RS02455, EC2862600_RS15655, EC2862600_RS10695, EC2862600_RS09390, EC2862600_RS15280